Reactions with no subsystem in an organism or community that the file does not name (part 15 of 15)
Subsystem of gmx (ericamanga/SoybeanSeedModel), a genome-scale metabolic model of an organism or community that the file does not name. It holds 2668 reactions and 6126 genes.

2665. TOCOPHEROL-O-METHYLTRANSFERASE-RXN
   S-adenosyl-L-methionine + gamma;-tocopherol => H+ + S-adenosyl-L-homocysteine + alpha;-tocopherol  (cytosol)
   Genes: GLYMA.06G283500 or GLYMA.04G243900 or GLYMA.12G014200 or GLYMA.09G222800 or GLYMA.12G014300

2666. UDP-GLUCOSE-46-DEHYDRATASE-RXN
   UDP-alpha;-D-glucose => H2O + UDP-4-dehydro-6-deoxy-D-glucose  (cytosol)
   Genes: GLYMA.12G234300 or GLYMA.13G264500 or GLYMA.08G309800 or GLYMA.14G136400 or GLYMA.15G210300 or GLYMA.08G148100 or GLYMA.18G106300 or GLYMA.17G196900 or GLYMA.05G061100

2667. UGD-RXN
   2 NAD + H2O + UDP-alpha;-D-glucose => 3 H+ + 2 NADH + UDP-alpha;-D-glucuronate  (cytosol)
   Genes: GLYMA.01G057100 or GLYMA.13G057700 or GLYMA.02G115400 or GLYMA.20G026400 or GLYMA.05G022600 or GLYMA.17G077000 or GLYMA.08G243000 or GLYMA.14G115200 or GLYMA.18G265100 or GLYMA.19G028500

2668. uroporphyrinogen-III C-methyltransferase
   S-adenosyl-L-methionine + uroporphyrinogen-III => H+ + S-adenosyl-L-homocysteine + precorrin-1  (cytosol)
   Genes: GLYMA.15G270200 or GLYMA.08G150800